A KEGG organism pathway
Organism: Salmonella enterica subsp. enterica serovar Typhimurium UK-1 (Prokaryotes > Bacteria > Enterobacteria > Salmonella)
The steps and any description are KEGG's general ones. This genome's genes are matched to them by orthology.

## Reaction sequence 1
Step 1: 3,4-Dihydroxyphenylacetate <=> 2-Hydroxy-5-carboxymethylmuconate semialdehyde. 3,4-Dihydroxyphenylacetate + Oxygen <=> 2-Hydroxy-5-carboxymethylmuconate semialdehyde (R03303, EC 1.13.11.15). Catalysed by 3,4-dihydroxyphenylacetate 2,3-dioxygenase: hpaD (STMUK_1072).
Step 2: 2-Hydroxy-5-carboxymethylmuconate semialdehyde <=> 5-Carboxymethyl-2-hydroxymuconate. 2-Hydroxy-5-carboxymethylmuconate semialdehyde + NAD+ + H2O <=> 5-Carboxymethyl-2-hydroxymuconate + NADH + H+ (R04418, EC 1.2.1.60). Catalysed by 5-carboxymethyl-2-hydroxymuconic-semialdehyde dehydrogenase: hpaE (STMUK_1071).
Step 3: 5-Carboxymethyl-2-hydroxymuconate <=> 5-Carboxy-2-oxohept-3-enedioate (R04379, EC 5.3.3.10). Catalysed by 5-carboxymethyl-2-hydroxymuconate isomerase: hpaF (STMUK_1073).
Step 4: 5-Carboxy-2-oxohept-3-enedioate => 2-Hydroxyhepta-2,4-dienedioate. 5-Carboxy-2-oxohept-3-enedioate <=> 2-Hydroxyhepta-2,4-dienedioate + CO2 (R04380, EC 4.1.1.68). Catalysed by 5-oxopent-3-ene-1,2,5-tricarboxylate decarboxylase / 2-hydroxyhepta-2,4-diene-1,7-dioate isomerase: hpaG (STMUK_1070).
Step 5: 2-Hydroxyhepta-2,4-dienedioate <=> 2-Oxohept-3-enedioate. 2-Oxohept-3-enedioate <=> 2-Hydroxyhepta-2,4-dienedioate (R04134, EC 5.3.3.-). Catalysed by 5-oxopent-3-ene-1,2,5-tricarboxylate decarboxylase / 2-hydroxyhepta-2,4-diene-1,7-dioate isomerase: hpaG.

## Further reactions
  L-Tyrosine <=> 3-(4-Hydroxyphenyl)pyruvate. L-Tyrosine + 2-Oxoglutarate <=> 3-(4-Hydroxyphenyl)pyruvate + L-Glutamate (R00734, EC 2.6.1.1, 2.6.1.57, 2.6.1.9). Catalysed by aspartate aminotransferase: aspC (STMUK_0964); histidinol-phosphate aminotransferase: hisC (STMUK_2103); aromatic-amino-acid transaminase: tyrB (STMUK_4233).
  4-Maleylacetoacetate <=> 4-Fumarylacetoacetate (R03181, EC 5.2.1.2). Catalysed by maleylacetoacetate isomerase: STMUK_2206.
  3,4-Dihydroxyphenylacetaldehyde => 3,4-Dihydroxyphenylacetate. 3,4-Dihydroxyphenylacetaldehyde + NAD+ + H2O <=> 3,4-Dihydroxyphenylacetate + NADH + H+ (R03300, EC 1.2.1.39). Catalysed by phenylacetaldehyde dehydrogenase: STMUK_3117.
  4-Hydroxyphenylacetaldehyde <=> 4-Hydroxyphenylacetate. 4-Hydroxyphenylacetaldehyde + NAD+ + H2O <=> 4-Hydroxyphenylacetate + NADH + H+ (R02695, EC 1.2.1.39). Catalysed by phenylacetaldehyde dehydrogenase: STMUK_3117.
  2,5-Dihydroxybenzoate => Maleylpyruvate. 2,5-Dihydroxybenzoate + Oxygen <=> Maleylpyruvate (R02656, EC 1.13.11.4). Catalysed by gentisate 1,2-dioxygenase: STMUK_2208.
  3-Fumarylpyruvate => Pyruvate + Fumarate. 3-Fumarylpyruvate + H2O <=> Fumarate + Pyruvate (R01085, EC 3.7.1.20). Catalysed by fumarylpyruvate hydrolase: STMUK_2207.
  4-Hydroxyphenylacetate => 3,4-Dihydroxyphenylacetate. 4-Hydroxyphenylacetate + Oxygen + NADH + H+ <=> 3,4-Dihydroxyphenylacetate + NAD+ + H2O (R02698, EC 1.14.14.9). Catalysed by 4-hydroxyphenylacetate 3-monooxygenase: hpaB (STMUK_1068); flavin reductase (NADH): hpaC (STMUK_1067).
  2-Hydroxyhepta-2,4-dienedioate => 2,4-Dihydroxyhept-2-enedioate. 2-Hydroxyhepta-2,4-dienedioate + H2O <=> 2,4-Dihydroxyhept-2-enedioate (R06897, EC 4.2.1.-). Catalysed by 2-oxo-hept-3-ene-1,7-dioate hydratase: hpaH (STMUK_1074).
  2,4-Dihydroxyhept-2-enedioate => Succinate semialdehyde. Succinate semialdehyde + Pyruvate <=> 2,4-Dihydroxyhept-2-enedioate (R01647, EC 4.1.2.52). Catalysed by 4-hydroxy-2-oxoheptanedioate aldolase: hpaI (STMUK_1075).
  Succinate semialdehyde => Succinate. Succinate semialdehyde + NAD+ + H2O <=> Succinate + NADH + H+ (R00713, EC 1.2.1.16). Catalysed by succinate-semialdehyde dehydrogenase / glutarate-semialdehyde dehydrogenase: gabD (STMUK_2779), STMUK_4506.
  Succinate semialdehyde => Succinate. Succinate semialdehyde + NADP+ + H2O <=> Succinate + NADPH + H+ (R00714, EC 1.2.1.16, 1.2.1.79). Catalysed by succinate-semialdehyde dehydrogenase / glutarate-semialdehyde dehydrogenase: gabD, STMUK_4506.
  2-Oxohept-3-enedioate => 2,4-Dihydroxyhept-2-enedioate. 2-Oxohept-3-enedioate + H2O <=> 2,4-Dihydroxyhept-2-enedioate (R04132, EC 4.2.1.-). Catalysed by 2-oxo-hept-3-ene-1,7-dioate hydratase: hpaH.
  3-Hydroxyphenylacetate => 3,4-Dihydroxyphenylacetate. 3-Hydroxyphenylacetate + Oxygen + NADH + H+ <=> 3,4-Dihydroxyphenylacetate + NAD+ + H2O (R03299, EC 1.14.14.9). Catalysed by 4-hydroxyphenylacetate 3-monooxygenase: hpaB; flavin reductase (NADH): hpaC.
  3,4-Dihydroxyphenylethyleneglycol <=> 3,4-Dihydroxymandelaldehyde. 3,4-Dihydroxyphenylethyleneglycol + NAD+ <=> 3,4-Dihydroxymandelaldehyde + NADH + H+ (R04880, EC 1.1.1.1). Catalysed by alcohol dehydrogenase: STMUK_4029; S-(hydroxymethyl)glutathione dehydrogenase / alcohol dehydrogenase: STMUK_1596; acetaldehyde dehydrogenase / alcohol dehydrogenase: adhE (STMUK_1722); alcohol dehydrogenase, propanol-preferring: adhA (STMUK_1536).

Name of this pathway: Tyrosine metabolism - Salmonella enterica subsp. enterica serovar Typhimurium UK-1
KEGG pathway sej00350
Class: Metabolism > Amino acid metabolism

## Modules complete in this genome
  Homoprotocatechuate degradation, homoprotocatechuate => 2-oxohept-3-enedioate (M00533)
